Lactobacillus_apis_Hma11GF (mSoraya/microbial_interactions): Reactions with no subsystem
Organism: Lactobacillus apis
6 reactions and 4 genes.

1. 3-ketoacyl-CoA thiolase, EC 2.3.1.9
   3-Oxohexadecanoyl-CoA + CoA -> Acetyl-CoA + Tetradecanoyl-CoA (n-C14:0CoA)  (cytosol)

2. Hydroxymethylglutaryl CoA synthase (ir), EC 2.3.3.10
   Acetoacetyl-CoA + Acetyl-CoA + H2O -> CoA + H+ + Hydroxymethylglutaryl CoA  (cytosol)
   Genes: WP_046306406.1

3. Hydroxymethylglutaryl CoA reductase (ir), EC 1.1.1.34
   2 H+ + 2 NADPH + Hydroxymethylglutaryl CoA -> CoA + 2 NADP+ + R Mevalonate  (cytosol)
   Genes: WP_046306404.1

4. Nicotinate phosphoribosyltransferase
   Nicotinate D-ribonucleotide + Diphosphate <-> H+ + Nicotinate + 5-Phospho-alpha-D-ribose 1-diphosphate  (cytosol)
   Genes: WP_046306123.1

5. Phosphoglycerate mutase, EC 5.4.2.12
   3-Phospho-D-glycerate <-> D-Glycerate 2-phosphate  (cytosol)
   Genes: WP_046307463.1

6. Biomass reaction
   0.000215957 10-Formyltetrahydrofolate + 0.497466 L-Alanine + 0.000215957 S-Adenosyl-L-methionine + 0.286451 L-Arginine + 0.233442 L-Asparagine + 0.233442 L-Aspartate + 52.4155 ATP + 0.00504062 Calcium + 0.00504062 Chloride + 0.000557809 CoA + 9.68419e-05 Co2+ + 0.129292 CTP + 0.000686609 Cu2+ + 0.0886878 L-Cysteine + 0.0253397 DATP + 0.0261638 DCTP + 0.0261638 DGTP + 0.0253397 DTTP + 0.000215957 FAD + 0.00650293 Fe2+ + 0.00756142 Fe3+ + 0.254849 L-Glutamine + 0.254849 L-Glutamate + 0.59329 Glycine + 0.208303 GTP + 47.0666 H2O + 0.0917461 L-Histidine + 0.281354 L-Isoleucine + 0.189029 Potassium + 0.436303 L-Leucine + 0.332324 L-Lysine + 0.148832 L-Methionine + 0.00840103 Magnesium + 0.000215957 5,10-Methylenetetrahydrofolate + 0.000669178 Mn2+ + 9.68419e-05 Menaquinol 8 + 0.00177318 NAD+ + 0.000432883 NADP+ + 0.179414 L-Phenylalanine + 0.214074 L-Proline + 0.000215957 Pyridoxal 5'-phosphate + 0.000215957 Riboflavin + 0.208977 L-Serine + 0.004201 Sulfate + 0.000215957 5,6,7,8-Tetrahydrofolate + 0.000215957 Thiamine diphosphate + 0.245675 L-Threonine + 0.0550478 L-Tryptophan + 0.133541 L-Tyrosine + 0.0968419 Undecaprenyl-diphospho-N-acetylmuramoyl-(N-acetylglucosamine)-L-ala-D-glu-meso-2,6-diaminopimeloyl-D-ala-D-ala + 0.139553 UTP + 0.409798 L-Valine + 0.000330231 Zinc -> 52.2462 ADP + 52.2462 H+ + 52.242 Phosphate + 0.749462 Diphosphate  (cytosol)